tarmodelcandida (hongzhonglu/AlphaGEM): Phenylalanine metabolism
Organism: an organism or community that the file does not name
6 reactions and 6 genes.

1. phenylpyruvate decarboxylase (r_0854), EC 4.1.1.43
   H+ + keto-phenylpyruvate => CO2 + phenylacetaldehyde  (cytosol)
   Genes: Q59MU3
   Evidence: PMID 12902239
   Note: MetaNetX ID curated (PR #220)

2. aldehyde dehydrogenase (2-phenylethanol, NAD) (r_0169), EC 1.1.1.-, 1.1.1.1, 1.1.1.284
   H+ + NADH + phenylacetaldehyde => 2-phenylethanol + NAD  (cytosol)
   Genes: A0A1D8PU61 or O94038
   Evidence: PMID 12702265

3. aldehyde dehydrogenase (2-phenylethanol, NADP) (r_0171), EC 1.1.1.2
   H+ + NADPH + phenylacetaldehyde => 2-phenylethanol + NADP(+)  (cytosol)
   Genes: Q5AC33
   Evidence: PMID 11742541, 12423374

4. 2-phenylacetamide amidohydrolase (r_4227), EC 3.5.1.4
   H2O + 2-Phenylacetamide <=> ammonium + phenylacetic acid  (cytosol)
   Genes: A0A1D8PPY3
   Note: added after new annotation (PR #142)

5. R06790 (r_4568)
   H+ + phenylacetic acid => 4-hydroxyphenyl acetate  (cytosol)
   Note: metabolites observed in metabolomics data (PR #156) | MetaNetX ID curated (PR #220)

6. D-amino-acid N-acetyltransferase HPA3 (DNT) (EC 2.3.1.36) (EC 2.3.1.48) (Histone and other protein acetyltransferase 3) (r_4340)
   acetyl-CoA + [protein]-L-lysine <=> CoA + H+ + [protein]-N(6)-acetyl-L-lysine  (cytosol)
   Genes: A0A1D8PP99
   Note: added after new annotation (PR #142)

Genes: A0A1D8PU61, O94038, Q5AC33, Q59MU3, A0A1D8PPY3, A0A1D8PP99